Aminobenzoate degradation in an organism or community that the file does not name
Subsystem of newmethylococcus (xinlia/BuildGEM), a genome-scale metabolic model of an organism or community that the file does not name. It holds 3 reactions and 3 genes.

reaction | equation | compartment | EC | gene rule | PMID
R05591: Nitrile aminohydrolase | 2 H2O + Cyanobenzene → Ammonia + Benzoate | cytoplasm | 3.5.5.1 | MCA0381 | -
R03024: 4-Nitrophenyl phosphate phosphohydrolase | H2O + 4-Nitrophenyl phosphate → Phosphoric acid + 4-Hydroxynitrobenzene | cytoplasm | 3.1.3.1, 3.1.3.2 | MCA2221 | -
R01421: Benzoyl phosphate phosphohydrolase | H2O + Benzoyl phosphate → Phosphoric acid + Benzoate | cytoplasm | 3.6.1.7 | MCA0713 | -

Genes: MCA0381, MCA2221, MCA0713